Pentose and glucuronate interconversions in Lactobacillus casei (strain ATCC 334)
Subsystem of Path2Models BMID000000141645, a genome-scale metabolic model of Lactobacillus casei (strain ATCC 334). It holds 7 reactions and 14 genes.
The model assigns no subsystems; reactions are grouped by the KEGG pathway of their KEGG reaction, so a group may be only a fragment of its pathway. Arrows are two-way because the pipeline did not curate directions.

reaction | equation | compartment | EC | gene rule | PMID
D-Ribulose-5-phosphate 3-epimerase | D-xylulose 5-phosphate(2-) <=> D-ribulose 5-phosphate(2-) | intracellular | 5.1.3.1 | LSEI_1620 or MetaCyc_GH4S_1619_MONOMER | -
3-dehydro-L-gulonate-6-phosphate carboxy-lyase | H(+) + 3-dehydro-L-gulonate 6-phosphate <=> L-xylulose 5-phosphate(2-) + CO(2) | intracellular | 4.1.1.85 | LSEI_2735 or MetaCyc_GH4S_2732_MONOMER | -
L-ribulose-5-phosphate 3-epimerase | L-xylulose 5-phosphate(2-) <=> L-ribulose 5-phosphate(2-) | intracellular | 5.-.-.-, 5.1.3.1, 5.1.3.22 | LSEI_2733 or MetaCyc_GH4S_2730_MONOMER | -
L-ribulose-5-phosphate 4-epimerase | D-xylulose 5-phosphate(2-) <=> L-ribulose 5-phosphate(2-) | intracellular | 5.1.3.4 | LSEI_2731 or MetaCyc_GH4S_2728_MONOMER | -
UTP:alpha-D-glucose-1-phosphate uridylyltransferase | H(+) + diphosphate(3-) + UDP-D-glucose(2-) <=> H(+) + UTP (3-) + alpha-D-glucose 1-phosphate(2-) | intracellular | 2.7.7.9 | LSEI_1093 or MetaCyc_GH4S_1092_MONOMER | -
5-Dehydro-4-deoxy-D-glucuronate ketol-isomerase | 5-dehydro-4-deoxy-D-glucuronate <=> 3-deoxy-D-glycero-hexo-2,5-diulosonate | intracellular | 5.3.1.17 | LSEI_2671 or MetaCyc_GH4S_2668_MONOMER | -
2-Dehydro-3-deoxy-D-gluconate:NAD+ 5-oxidoreductase | H(+) + NADH(2-) + 3-deoxy-D-glycero-hexo-2,5-diulosonate <=> 2-dehydro-3-deoxy-D-gluconate + NAD(+) | intracellular | 1.1.1.125, 1.1.1.127 | LSEI_2672 or MetaCyc_GH4S_2669_MONOMER | -